Cysteine Metabolism in an organism or community that the file does not name
Subsystem of SRR9205606.asm1 (Gibbons-Lab/2021_microbiome_course_data), a genome-scale metabolic model of an organism or community that the file does not name. It holds 17 reactions and 28 genes.
The model file names no subsystems; reactions are grouped by the subsystem or pathway that their identifiers have in BiGG, VMH, KEGG or MetaCyc, so a group may be only a fragment of its pathway.

reaction | equation | compartment | EC | gene rule | PMID
3SALATAi: 3-sulfino-alanine transaminase (irreversible) | 3-Sulfino-L-alanine + 2-Oxoglutarate + H+ <=> 3-Sulfinopyruvate + L-Glutamate | cytosol | 2.6.1.1 | k141_11_70 or k141_9_24 | -
AMPTASECG: Alanyl aminopeptidase (cys-gly) | Cys Gly + H2O => L-Cysteine + Glycine | cytosol | 3.4.11.1, 3.4.11.2, 3.4.11.23, 3.4.13.-, 3.4.13.18 | k141_108_138 or k141_4_172 or k141_87_206 or (k141_2_39 and k141_99_241) | -
CYSDS: Cysteine Desulfhydrase | L-Cysteine + H2O => Hydrogen sulfide + Ammonium + Pyruvate | cytosol | 4.4.1.1, 4.4.1.28, 4.4.1.8 | k141_11_83 or k141_137_102 or k141_53_13 or k141_57_249 or k141_87_86 | -
CYSS: Cysteine synthase | O-Acetyl-L-serine + Hydrogen sulfide => Acetate + L-Cysteine + H+ | cytosol | 2.5.1.47, 2.5.1.65 | k141_100_9 or k141_57_249 or k141_61_226 | -
CYSDSF: Cysteine desulfurase | L-Cysteine <=> L-Alanine + Sulfur | cytosol | - | k141_105_102 | -
CYSTA: Cysteine transaminase | 2-Oxoglutarate + L-Cysteine => L-Glutamate + Mercaptopyruvate | cytosol | 2.6.1.1, 2.6.1.3 | k141_11_70 or k141_96_120 or k141_9_24 | -
CYSS_2: Cysteine synthase | O-Acetyl-L-serine + Hydrogen sulfide => Acetate + L-Cysteine + H+ | cytosol | 2.5.1.47, 2.5.1.65 | k141_61_226 | -
ASPA2 | 3-Sulfino-L-alanine + 2-Oxoglutarate + H+ => 3-Sulfinopyruvate + L-Glutamate | cytosol | - | k141_9_24 | -
SADT2: Sulfate adenyltransferase | ATP + GTP + H2O + Sulfate => Adenosine 5'-phosphosulfate + GDP + Phosphate + Diphosphate | cytosol | 2.7.7.4 | k141_135_162 and k141_135_163 | -
ADSK: Adenylyl-sulfate kinase | Adenosine 5'-phosphosulfate + ATP => ADP + H+ + 3'-Phosphoadenylyl sulfate | cytosol | 2.7.1.25 | k141_135_161 or k141_135_163 or (k141_135_162 and k141_135_163) | -
PAPSR: Phosphoadenylyl-sulfate reductase (thioredoxin) | 3'-Phosphoadenylyl sulfate + Reduced thioredoxin => 2 H+ + Adenosine 3',5'-bisphosphate + Sulfite + Oxidized thioredoxin | cytosol | 1.8.4.8 | k141_114_271 or k141_27_21 or k141_57_145 | -
BPNT: 3',5'-bisphosphate nucleotidase | H2O + Adenosine 3',5'-bisphosphate => AMP + Phosphate | cytosol | 3.1.3.7, 3.1.3.97 | k141_135_159 | -
SULR: Sulfite reductase (NADPH2) | 5 H+ + 3 NADPH + Sulfite => 3 H2O + Hydrogen sulfide + 3 NADP+ | cytosol | 1.8.1.2 | k141_108_12 or k141_4_118 | -
SERAT: Serine O-acetyltransferase | Acetyl-CoA + L-Serine <=> O-Acetyl-L-serine + CoA | cytosol | 2.3.1.30 | k141_33_192 or k141_61_14 | -
AHSERL4: Cysteine synthase  Thiosulfate | O-Acetyl-L-serine + Reduced thioredoxin + Thiosulfate => Acetate + L-Cysteine + H+ + Sulfite + Oxidized thioredoxin | cytosol | 2.5.1.47, 2.5.1.49, 4.2.99.8 | k141_57_249 or k141_61_226 | -
SLCYSS: O-acetyl-L-serine sulfhydrylase | O-Acetyl-L-serine + Thiosulfate => Acetate + S-Sulfo-L-cysteine | cytosol | 2.5.1.47 | k141_132_19 or k141_61_226 | -
SCYSSL: S-sulfo-L-cysteine sulfite lyase | 2 Reduced glutathione + S-Sulfo-L-cysteine => L-Cysteine + Oxidized glutathione + H+ + Sulfite | cytosol | - | - | -

Genes: k141_11_70, k141_9_24, k141_135_161, k141_135_163, k141_135_162, k141_57_249, k141_61_226, k141_108_138, k141_4_172, k141_87_206, k141_2_39, k141_99_241, k141_135_159, k141_11_83, k141_137_102, k141_53_13, k141_87_86, k141_105_102, k141_100_9, k141_96_120, k141_114_271, k141_27_21, k141_57_145, k141_33_192, k141_61_14, k141_132_19, k141_108_12, k141_4_118